NP_bin_54_pep (JianfengLiu1/Biohydrogen_GEMs_iMeta): genome-scale metabolic model of an organism or community that the file does not name
File NP_bin_54_pep.xml in the GitHub repository JianfengLiu1/Biohydrogen_GEMs_iMeta.

The model has 1178 reactions, 881 metabolites and 285 genes. Metabolites by compartment: cytosol 603, extracellular space 166, periplasm 112.
The model file names no subsystems; reactions are grouped by the subsystem or pathway that their identifiers have in BiGG, VMH, KEGG or MetaCyc, so a group may be only a fragment of its pathway.

Subsystems (reactions, genes):
- Reactions with no subsystem: 173, 1
- Transport: 95, 28
- Glycerophospholipid metabolism: 78, 3
- Alternate Carbon Metabolism: 75, 45
- Transport, Inner Membrane: 68, 10
- Nucleotide Salvage Pathway: 56, 22
- Cofactor and Prosthetic Group Biosynthesis: 45, 23
- Transport, Outer Membrane Porin: 36, 0
- Arginine and proline metabolism: 26, 15
- Transport, extracellular: 23, 6
- Amino Acid Metabolism: 23, 7
- Cell Envelope Biosynthesis: 22, 8
- Methionine Metabolism: 18, 8
- Purine and Pyrimidine Biosynthesis: 16, 12
- Glycolysis / Gluconeogenesis: 15, 15
- Valine, leucine, and isoleucine metabolism: 14, 11
- Threonine and Lysine Metabolism: 14, 11
- Nucleotide Metabolism: 13, 4
- Tyrosine, Tryptophan, and Phenylalanine Metabolism: 13, 6
- Fatty Acid Metabolism: 12, 1
- Cysteine Metabolism: 11, 8
- ATP-driven transport: 11, 6
- Histidine metabolism: 11, 8
- Inorganic Ion Transport and Metabolism: 11, 4
- Pentose phosphate pathway: 11, 13
- Murein Recycling: 10, 1
- Pyruvate metabolism: 10, 13
- Citric Acid Cycle: 9, 7
- Exchange and demand reactions: 8, 0
- Glycine and Serine Metabolism: 8, 10
- Amino acids and related molecules: 7, 4
- Mannan Metabolism: 7, 1
- Transport of unknown mechanism: 6, 0
- Fructose and mannose metabolism: 6, 4
- Butanoate metabolism: 6, 4
- Stickland Reaction: 6, 2
- Oxidative Phosphorylation: 6, 2
- Transport, Outer Membrane: 6, 0
- Galactose metabolism: 6, 6
- Valine, leucine and isoleucine degradation: 6, 2
- Metabolite Repair: 6, 1
- 4 hydroxyphenylacetate catabolism: 5, 1
- Membrane Lipid Metabolism: 5, 4
- Phenylalanine, tyrosine and tryptophan biosynthesis: 5, 0
- Starch and sucrose metabolism: 5, 2
- Alternate Carbon and Nitrogen source, Amines and Polyamines Metabolism: 5, 0
- Murein Biosynthesis: 5, 2
- PHAs Metabolism: 4, 0
- D-Arginine and D-ornithine metabolism: 4, 1
- Lipids: 4, 2
- Purine metabolism: 4, 1
- Pyrimidine metabolism: 4, 3
- Polyprenyl Metabolism: 4, 1
- Fatty acid synthesis: 4, 3
- Iron uptake and metabolism: 4, 1
- Nitrogen metabolism: 4, 2
- Xylan Metabolism: 4, 1
- Pentose and glucuronate interconversions: 3, 1
- Amino acid metabolism: Valine, Leucine and Isoleucine biosynthesis: 3, 3
- Vitamins and Cofactor Biosynthesis: 3, 0
- Methylglyoxal Metabolism: 3, 4
- Glycine, serine and threonine metabolism: 3, 5
- Central Metabolism: 3, 1
- Anaplerotic Reactions: 3, 2
- NAD Metabolism: 3, 0
- Cofactor and Prosthetic Group Metabolism: 3, 1
- Energy Production and Conversion: 2, 0
- Nucleotides: 2, 1
- Alanine and Aspartate Metabolism: 2, 4
- Aromatic Compound degradation: 2, 0
- Secondary transporters: 2, 2
- Folate Metabolism: 2, 4
- One carbon pool by folate: 2, 1
- Glucan Metabolism: 2, 1
- Glutamate metabolism: 2, 2
- Glyoxylate Metabolism: 2, 2
- Lipid Metabolism: 2, 2
- Glyoxylate and dicarboxylate metabolism: 2, 1
- Tyrosine metabolism: 2, 1
- Biomass and maintenance functions: 2, 1
- Sulfur metabolism: 2, 0
- TCA cycle: 2, 2
- Inorganic polyphosphates metabolism: 2, 1
- PEP-dependent transporter: 2, 0
- Carbohydrates and related molecules: 2, 1
- Pantothenate and CoA biosynthesis: 1, 0
- Urea cycle and metabolism of amino groups: 1, 0
- Propanoate metabolism: 1, 1
- Alternate Carbon, Butanediol Metabolism: 1, 1
- Coenzymes and prosthetic groups: 1, 1
- IMP Biosynthesis: 1, 1
- Glycerolipid metabolism: 1, 1
- Cofactor and Prosthetic Group Biosynthesis, Pantothenate and CoA Biosynthesis: 1, 1
- ROS Detoxification: 1, 0
- Cell Envelope Biosynthesis, Cellulose Metabolism: 1, 0
- Cellulose Metabolism: 1, 0
- Folate biosynthesis: 1, 0
- Pyrimidine Biosynthesis: 1, 0
- Pyrimidine metabolism (De novo): 1, 0
- Alternate Carbon and Nitrogen source, D Amino acids Metabolism: 1, 0
- Pyrimidine catabolism: 1, 0
- Fatty acid activation: 1, 0
- Energy Metabolism: 1, 2
- Cholesterol metabolism: 1, 1
- Glutathione metabolism: 1, 0
- Diffusion: 1, 0
- Fatty acid elongation: 1, 2
- Laminarine Metabolism: 1, 1
- Photosynthesis: 1, 1
- Cysteine and methionine metabolism: 1, 1
- Other: 1, 0
- Aromatic Acid Breakdown: 1, 1
- Gluconeogenesis: 1, 0
- Carbohydrate Metabolism: 1, 1
- Nucleotides and nucleic acids: 1, 1
- Purine metabolism (De novo): 1, 1
- Translation: 1, 1
- Alanine, aspartate and glutamate metabolism: 1, 0
- Phosphate and sulfur: 1, 0
- Sulfur Cysteine and methionine metabolism: 1, 0
- Thiamine metabolism: 1, 0
- Tryptophan metabolism: 1, 1
- Aminosugar metabolism: 1, 1
- Amino sugar and nucleotide sugar metabolism: 1, 0
- Channel-type facilitator: 1, 2

Biomass reaction Biomass reaction: 0.000223 10-Formyltetrahydrofolate + 0.513689 L-Alanine + 0.000223 S-Adenosyl-L-methionine + 0.295792 L-Arginine + 0.241055 L-Asparagine + 0.241055 L-Aspartate + 54.1248 ATP + 0.005205 Calcium + 0.005205 Chloride + 0.000576 Coenzyme A + 0.0001 Co2+ + 0.133508 CTP + 0.000709 Copper + 0.09158 L-Cysteine + 0.026166 DATP + 0.027017 DCTP + 0.027017 DGTP + 0.026166 DTTP + 0.000223 Flavin adenine dinucleotide oxidized + 0.006715 Fe2+ + 0.007808 Iron (Fe3+) + 0.26316 L-Glutamine + 0.26316 L-Glutamate + 0.612638 Glycine + 0.215096 GTP + 48.6015 H2O + 0.094738 L-Histidine + 0.290529 L-Isoleucine + 0.195193 Potassium + 0.450531 L-Leucine + 0.343161 L-Lysine + 0.153686 L-Methionine + 0.008675 Magnesium + 0.000223 5,10-Methylenetetrahydrofolate + 0.000691 Manganese + 0.0001 Menaquinol 8 + 0.001831 Nicotinamide adenine dinucleotide + 0.000447 Nicotinamide adenine dinucleotide phosphate + 0.185265 L-Phenylalanine + 0.221055 L-Proline + 0.000223 Pyridoxal 5'-phosphate + 0.000223 Riboflavin C17H20N4O6 + 0.215792 L-Serine + 0.004338 Sulfate + 0.000223 5,6,7,8-Tetrahydrofolate + 0.000223 Thiamine diphosphate + 0.253687 L-Threonine + 0.056843 L-Tryptophan + 0.137896 L-Tyrosine + 0.1 Undecaprenyl-diphospho-N-acetylmuramoyl-(N-acetylglucosamine)-L-ala-D-glu-meso-2,6-diaminopimeloyl-D-ala-D-ala + 0.144104 UTP + 0.423162 L-Valine + 0.000341 Zinc => 53.95 ADP + 53.95 H+ + 53.9457 Phosphate + 0.773903 Diphosphate